One subsystem of Diaphorobacter-nitroreducens (paromita98/RECONSTRUCTION-OF-GENOME-SCALE-METABOLIC-MODEL), a genome-scale metabolic model of Diaphorobacter nitroreducens: 19 reactions and 8 genes.

reaction | equation | compartment | EC | gene rule | PMID
Propanoate:CoA ligase (AMP-forming) | ATP + CoA + Propionate => PPi + H+ + AMP + Propionyl-CoA | cytosol | 6.2.1.17 | NZ_CP016278_1_1104183_1102306 or NZ_CP016278_1_2157925_2155946 | -
L-Leucine:2-oxoglutarate aminotransferase | 2-Oxoglutarate + L-Leucine <=> L-Glutamate + 4MOP | cytosol | 2.6.1.42 | - | -
L-Valine:2-oxoglutarate aminotransferase | 2-Oxoglutarate + L-Valine <=> L-Glutamate + 3-Methyl-2-oxobutanoate | cytosol | 2.6.1.42 | - | -
L-Isoleucine:2-oxoglutarate aminotransferase | 2-Oxoglutarate + L-Isoleucine <=> L-Glutamate + 3MOP | cytosol | 2.6.1.42 | - | -
2,3-Dihydroxy-3-methylbutanoate hydro-lyase | 2,3-Dihydroxy-isovalerate => H2O + 3-Methyl-2-oxobutanoate | cytosol | 4.2.1.9 | NZ_CP016278_1_2152162_2150309 or NZ_CP016278_1_2152395_2154080 or NZ_CP016278_1_922517_924292 | -
ATP:propanoate adenylyltransferase | ATP + Propionate => PPi + Propionyladenylate | cytosol | 6.2.1.17 | NZ_CP016278_1_1104183_1102306 or NZ_CP016278_1_2157925_2155946 | -
Propionyladenylate:CoA propionyltransferase | CoA + Propionyladenylate => H+ + AMP + Propionyl-CoA | cytosol | 6.2.1.17 | NZ_CP016278_1_1104183_1102306 or NZ_CP016278_1_2157925_2155946 | -
2-oxobutanoate:ferredoxin 2-oxidoreductase (CoA-propionylating) | CoA + 2-Oxobutyrate + 2 Oxidizedferredoxin => H+ + CO2 + Propionyl-CoA + 2 Reducedferredoxin | cytosol | 1.2.7.1, 1.2.7.2 | - | -
(R)-2,3-Dihydroxy-3-methylbutanoate hydro-lyase | (2R)-2,3-dihydroxy-3-methylbutanoate => H2O + 3-Methyl-2-oxobutanoate | cytosol | 4.2.1.9 | NZ_CP016278_1_2152162_2150309 or NZ_CP016278_1_2152395_2154080 or NZ_CP016278_1_922517_924292 | -
pyruvate:pyruvate acetaldehydetransferase (decarboxylating) | H+ + 2 Pyruvate => CO2 + ALCTT | cytosol | 2.2.1.6, 4.1.3.18 | NZ_CP016278_1_1603563_1605113 or NZ_CP016278_1_758630_760402 | -
2-Acetolactate pyruvate-lyase (carboxylating) | ALCTT + TPP <=> Pyruvate + 2-Hydroxyethyl-ThPP | cytosol | 2.2.1.6, 4.1.3.18 | NZ_CP016278_1_1603563_1605113 or NZ_CP016278_1_758630_760402 | -
pyruvate:thiamin diphosphate acetaldehydetransferase (decarboxylating) | H+ + Pyruvate + TPP => CO2 + 2-Hydroxyethyl-ThPP | cytosol | 1.2.4.1 | NZ_CP016278_1_1603563_1605113 or NZ_CP016278_1_758630_760402 | -
(S)-2-Aceto-2-hydroxybutanoate pyruvate-lyase (carboxylating) | 2-Hydroxyethyl-ThPP + 2-Oxobutyrate <=> TPP + 2-Aceto-2-hydroxybutanoate | cytosol | 2.2.1.6, 4.1.3.18 | NZ_CP016278_1_1603563_1605113 or NZ_CP016278_1_758630_760402 | -
(S)-2-Acetolactate pyruvate-lyase (carboxylating) | TPP + (2S)-2-hydroxy-2-methyl-3-oxobutanoate <=> Pyruvate + 2-Hydroxyethyl-ThPP | cytosol | 2.2.1.6, 4.1.3.18 | NZ_CP016278_1_1603563_1605113 or NZ_CP016278_1_758630_760402 | -
pyruvate:2-oxobutanoate acetaldehydetransferase (decarboxylating) | H+ + Pyruvate + 2-Oxobutyrate => CO2 + 2-Aceto-2-hydroxybutanoate | cytosol | 2.2.1.6, 4.1.3.18 | NZ_CP016278_1_1603563_1605113 or NZ_CP016278_1_758630_760402 | -
ketol-acid reductoisomerase (2-Acetolactate) | H+ + NADPH + 2-Aceto-2-hydroxybutanoate <=> NADP + 2,3-Dihydroxy-3-methylvalerate | cytosol | 1.1.1.86, 1.1.1.89 | NZ_CP016278_1_761094_762107 | -
(R)-2,3-Dihydroxy-3-methylpentanoate hydro-lyase | 2,3-Dihydroxy-3-methylvalerate => H2O + 3MOP | cytosol | 4.2.1.9 | NZ_CP016278_1_2152162_2150309 or NZ_CP016278_1_2152395_2154080 or NZ_CP016278_1_922517_924292 | -
dihydroxy-acid dehydratase (2,3-dihydroxy-3-methylpentanoate) | 2,3-Dihydroxy-3-methylvalerate => H2O + (R)-2-Oxo-3-methylpentanoate | cytosol | 4.2.1.9 | NZ_CP016278_1_2152162_2150309 or NZ_CP016278_1_2152395_2154080 or NZ_CP016278_1_922517_924292 | -
pyruvate:pyruvate acetaldehydetransferase (decarboxylating) | H+ + 2 Pyruvate => CO2 + (2S)-2-hydroxy-2-methyl-3-oxobutanoate | cytosol | 2.2.1.6, 4.1.3.18 | NZ_CP016278_1_1603563_1605113 or NZ_CP016278_1_758630_760402 | -

Genes: NZ_CP016278_1_1603563_1605113, NZ_CP016278_1_758630_760402, NZ_CP016278_1_1104183_1102306, NZ_CP016278_1_2157925_2155946, NZ_CP016278_1_2152162_2150309, NZ_CP016278_1_2152395_2154080, NZ_CP016278_1_922517_924292, NZ_CP016278_1_761094_762107

Subsystem: L-isoleucine biosynthesis IV